A KEGG organism pathway
Organism: Streptococcus canis (Prokaryotes > Bacteria > Bacilli > Streptococcus)
Derived from the reference map by orthology, which does not show that the pathway is active here.

[Reaction sequence 1]
(1) D-Glucose 1-phosphate <=> dTDP-glucose. dTTP + D-Glucose 1-phosphate <=> Diphosphate + dTDP-glucose (R02328, EC 2.7.7.24). Catalysed by glucose-1-phosphate thymidylyltransferase: rmlA1 (NCTC12191_01428).
(2) dTDP-glucose <=> dTDP-4-oxo-6-deoxy-D-glucose. dTDP-glucose <=> dTDP-4-oxo-6-deoxy-D-glucose + H2O (R06513, EC 4.2.1.46). Catalysed by dTDP-glucose 4,6-dehydratase: rmlB (NCTC12191_01431).
(3) dTDP-4-oxo-6-deoxy-D-glucose <=> dTDP-4-dehydro-beta-L-rhamnose (R06514, EC 5.1.3.13). Catalysed by dTDP-4-dehydrorhamnose 3,5-epimerase: rmlC (NCTC12191_01429).
(4) dTDP-4-dehydro-beta-L-rhamnose <=> dTDP-L-rhamnose. dTDP-L-rhamnose + NADP+ <=> dTDP-4-dehydro-beta-L-rhamnose + NADPH + H+ (R02777, EC 1.1.1.133). Catalysed by dTDP-4-dehydrorhamnose reductase: strL (NCTC12191_01888).

[Reaction sequence 2]
(1) Dimethylallyl diphosphate + Isopentenyl diphosphate <=> Geranyl diphosphate. Dimethylallyl diphosphate + Isopentenyl diphosphate <=> Diphosphate + Geranyl diphosphate (R01658, EC 2.5.1.1). Catalysed by geranylgeranyl diphosphate synthase, type II: fps (NCTC12191_01260).
(2) Geranyl diphosphate + Isopentenyl diphosphate <=> trans,trans-Farnesyl diphosphate. Geranyl diphosphate + Isopentenyl diphosphate <=> Diphosphate + trans,trans-Farnesyl diphosphate (R02003, EC 2.5.1.10). Catalysed by geranylgeranyl diphosphate synthase, type II: fps.
(3) trans,trans-Farnesyl diphosphate + Isopentenyl diphosphate <=> Geranylgeranyl diphosphate. trans,trans-Farnesyl diphosphate + Isopentenyl diphosphate <=> Diphosphate + Geranylgeranyl diphosphate (R02061, EC 2.5.1.29). Catalysed by geranylgeranyl diphosphate synthase, type II: fps.

[Reaction sequence 3]
(1) L-Serine <=> O-Acetyl-L-serine. L-Serine + Acetyl-CoA <=> O-Acetyl-L-serine + CoA (R00586, EC 2.3.1.30). Catalysed by serine O-acetyltransferase: cysE (NCTC12191_00283).
(2) O-Acetyl-L-serine + Hydrogen sulfide <=> L-Cysteine. O-Acetyl-L-serine + Hydrogen sulfide <=> L-Cysteine + Acetate (R00897, EC 2.5.1.47). Catalysed by cysteine synthase: cysK (NCTC12191_01126).

[Reaction sequence 4 (genes listed for only part of it)]
(1) Phosphoenolpyruvate + D-Erythrose 4-phosphate <=> 2-Dehydro-3-deoxy-D-arabino-heptonate 7-phosphate. Phosphoenolpyruvate + D-Erythrose 4-phosphate + H2O <=> 2-Dehydro-3-deoxy-D-arabino-heptonate 7-phosphate + Orthophosphate (R01826, EC 2.5.1.54). Catalysed by 3-deoxy-7-phosphoheptulonate synthase: aroF (NCTC12191_01167).
(2) 2-Dehydro-3-deoxy-D-arabino-heptonate 7-phosphate <=> 3-Dehydroquinate. 2-Dehydro-3-deoxy-D-arabino-heptonate 7-phosphate <=> 3-Dehydroquinate + Orthophosphate (R03083, EC 4.2.3.4). Catalysed by 3-dehydroquinate synthase: aroB (NCTC12191_01166).
(3) 3-Dehydroquinate <=> 3-Dehydroshikimate. 3-Dehydroquinate <=> 3-Dehydroshikimate + H2O (R03084, EC 4.2.1.10). Catalysed by 3-dehydroquinate dehydratase I: aroD (NCTC12191_01863).
(4) 3-Dehydroshikimate <=> Shikimate. Reaction R02413. No gene is listed for this step.
(5) Shikimate <=> Shikimate 3-phosphate. ATP + Shikimate <=> ADP + Shikimate 3-phosphate (R02412, EC 2.7.1.71). Catalysed by shikimate kinase: aroK (NCTC12191_01337).
(6) Shikimate 3-phosphate <=> 5-O-(1-Carboxyvinyl)-3-phosphoshikimate. Phosphoenolpyruvate + Shikimate 3-phosphate <=> Orthophosphate + 5-O-(1-Carboxyvinyl)-3-phosphoshikimate (R03460, EC 2.5.1.19). Catalysed by 3-phosphoshikimate 1-carboxyvinyltransferase: aroA (NCTC12191_01336).
(7) 5-O-(1-Carboxyvinyl)-3-phosphoshikimate <=> Chorismate. 5-O-(1-Carboxyvinyl)-3-phosphoshikimate <=> Chorismate + Orthophosphate (R01714, EC 4.2.3.5). Catalysed by chorismate synthase: aroC (NCTC12191_01862).

[Reaction sequence 5 (genes listed for only part of it)]
(1) Acetyl-CoA <=> Acetoacetyl-CoA. 2 Acetyl-CoA <=> CoA + Acetoacetyl-CoA (R00238, EC 2.3.1.9). Catalysed by acetyl-CoA C-acetyltransferase: thlA (NCTC12191_00383), atoB (NCTC12191_01112).
(2) Acetoacetyl-CoA + Acetyl-CoA <=> (S)-3-Hydroxy-3-methylglutaryl-CoA. (S)-3-Hydroxy-3-methylglutaryl-CoA + CoA <=> Acetyl-CoA + H2O + Acetoacetyl-CoA (R01978, EC 2.3.3.10). Catalysed by hydroxymethylglutaryl-CoA synthase: mvaS2 (NCTC12191_01808).
(3) (S)-3-Hydroxy-3-methylglutaryl-CoA <=> (R)-Mevalonate. Reaction R02082. No gene is listed for this step.
(4) (R)-Mevalonate <=> (R)-5-Phosphomevalonate. ATP + (R)-Mevalonate <=> ADP + (R)-5-Phosphomevalonate (R02245, EC 2.7.1.36). Catalysed by mevalonate kinase: mvaK1 (NCTC12191_01813).
(5) (R)-5-Phosphomevalonate <=> (R)-5-Diphosphomevalonate. ATP + (R)-5-Phosphomevalonate <=> ADP + (R)-5-Diphosphomevalonate (R03245, EC 2.7.4.2). Catalysed by phosphomevalonate kinase: NCTC12191_01811.
(6) (R)-5-Diphosphomevalonate <=> Isopentenyl diphosphate. ATP + (R)-5-Diphosphomevalonate <=> ADP + Orthophosphate + Isopentenyl diphosphate + CO2 (R01121, EC 4.1.1.33). Catalysed by diphosphomevalonate decarboxylase: mvaD (NCTC12191_01812).
(7) Isopentenyl diphosphate <=> Dimethylallyl diphosphate (R01123, EC 5.3.3.2). Catalysed by isopentenyl-diphosphate Delta-isomerase: fni (NCTC12191_01810).

[Reaction sequence 6 (genes listed for only part of it)]
(1) D-Glucose 1-phosphate <=> ADP-glucose. ATP + D-Glucose 1-phosphate <=> Diphosphate + ADP-glucose (R00948, EC 2.7.7.27). Catalysed by glucose-1-phosphate adenylyltransferase: glgC_1 (NCTC12191_01919), glgC_2 (NCTC12191_01920).
(2) ADP-glucose <=> Amylose. ADP-glucose + Amylose <=> ADP + Amylose (R02421, EC 2.4.1.21). Catalysed by starch synthase: glgA (NCTC12191_01918).
(3) Amylose <=> Starch (R02110, EC 2.4.1.18). Catalysed by 1,4-alpha-glucan branching enzyme: glgB (NCTC12191_01921).
(4) Starch <=> Maltodextrin. Reaction R11261. No gene is listed for this step.
(5) Maltodextrin <=> 1-alpha-D-[(1->4)-alpha-D-Glucosyl](n-1)-alpha-D-glucopyranoside. Reaction R01824. No gene is listed for this step.
(6) 1-alpha-D-[(1->4)-alpha-D-Glucosyl](n-1)-alpha-D-glucopyranoside <=> alpha,alpha-Trehalose. Reaction R11256. No gene is listed for this step.

[Reaction sequence 7 (genes listed for only part of it)]
(1) Ammonia <=> L-Glutamine. ATP + L-Glutamate + Ammonia <=> ADP + Orthophosphate + L-Glutamine (R00253, EC 6.3.1.2). Catalysed by glutamine synthetase: glnA (NCTC12191_00857).
(2) L-Glutamine <=> Carbamoyl phosphate. 2 ATP + L-Glutamine + HCO3- + H2O <=> 2 ADP + Orthophosphate + L-Glutamate + Carbamoyl phosphate (R00575, EC 6.3.5.5). Catalysed by carbamoyl-phosphate synthase large subunit: carB (NCTC12191_01841); carbamoyl-phosphate synthase small subunit: carA (NCTC12191_01842).
(3) Carbamoyl phosphate <=> L-Citrulline. Carbamoyl phosphate + L-Ornithine <=> Orthophosphate + L-Citrulline (R01398, EC 2.1.3.3). Catalysed by ornithine carbamoyltransferase: argF_1 (NCTC12191_00837), argF_2 (NCTC12191_01203).
(4) L-Citrulline <=> N-(L-Arginino)succinate. Reaction R01954. No gene is listed for this step.
(5) N-(L-Arginino)succinate <=> L-Arginine. Reaction R01086. No gene is listed for this step.
(6) L-Arginine <=> CO2 + Ammonia. Reaction R13308. No gene is listed for this step.

[Further reactions]
(S)-3-Hydroxy-3-methylglutaryl-CoA <=> (R)-Mevalonate. (R)-Mevalonate + CoA + 2 NAD+ <=> (S)-3-Hydroxy-3-methylglutaryl-CoA + 2 NADH + 2 H+ (R02081, EC 1.1.1.88). Catalysed by hydroxymethylglutaryl-CoA reductase: mvaA (NCTC12191_01809).
3-Methyl-2-oxobutanoic acid <=> L-Valine. L-Valine + 2-Oxoglutarate <=> 3-Methyl-2-oxobutanoic acid + L-Glutamate (R01214, EC 2.6.1.42). Catalysed by branched-chain amino acid aminotransferase: bcaT (NCTC12191_01506).
(S)-3-Methyl-2-oxopentanoic acid <=> L-Isoleucine. L-Isoleucine + 2-Oxoglutarate <=> (S)-3-Methyl-2-oxopentanoic acid + L-Glutamate (R02199, EC 2.6.1.42). Catalysed by branched-chain amino acid aminotransferase: bcaT.
Glycine <=> L-Serine. 5,10-Methylenetetrahydrofolate + Glycine + H2O <=> Tetrahydrofolate + L-Serine (R00945, EC 2.1.2.1). Catalysed by glycine hydroxymethyltransferase: glyA (NCTC12191_01562).
Glycine <=> Ammonia. Glycine + Tetrahydrofolate + NAD+ <=> 5,10-Methylenetetrahydrofolate + Ammonia + CO2 + NADH + H+ (R01221, EC 1.4.1.27). Catalysed by dihydrolipoyl dehydrogenase: NCTC12191_01449.
5-Amino-6-(5'-phospho-D-ribitylamino)uracil <=> 5-Amino-6-(1-D-ribitylamino)uracil. 5-Amino-6-(5'-phospho-D-ribitylamino)uracil + H2O <=> 5-Amino-6-(1-D-ribitylamino)uracil + Orthophosphate (R07280, EC 3.1.3.104). Catalysed by 5-amino-6-(5-phospho-D-ribitylamino)uracil phosphatase: yidA_2 (NCTC12191_01032).
Riboflavin <=> FMN. ATP + Riboflavin <=> ADP + FMN (R00549, EC 2.7.1.26). Catalysed by riboflavin kinase / FMN adenylyltransferase: ribC (NCTC12191_01728).
FMN <=> FAD. ATP + FMN <=> Diphosphate + FAD (R00161, EC 2.7.7.2). Catalysed by riboflavin kinase / FMN adenylyltransferase: ribC.
1,4-Dihydroxy-2-naphthoate + all-trans-Polyprenyl diphosphate <=> Demethylmenaquinol. all-trans-Polyprenyl diphosphate + 1,4-Dihydroxy-2-naphthoate <=> Demethylmenaquinol + Diphosphate + CO2 (R10757, EC 2.5.1.74). Catalysed by 1,4-dihydroxy-2-naphthoate polyprenyltransferase: NCTC12191_00452, NCTC12191_01591.
D-Fructose 6-phosphate <=> D-Mannose 6-phosphate. D-Mannose 6-phosphate <=> D-Fructose 6-phosphate (R00772, EC 5.3.1.8). Catalysed by mannose-6-phosphate isomerase: manA (NCTC12191_00973).
4-(Cytidine 5'-diphospho)-2-C-methyl-D-erythritol <=> 2-Phospho-4-(cytidine 5'-diphospho)-2-C-methyl-D-erythritol. 4-(Cytidine 5'-diphospho)-2-C-methyl-D-erythritol + ATP <=> 2-Phospho-4-(cytidine 5'-diphospho)-2-C-methyl-D-erythritol + ADP (R05634, EC 2.7.1.148). Catalysed by 4-diphosphocytidyl-2-C-methyl-D-erythritol kinase: ipk (NCTC12191_00445).
Anthraniloyl-CoA <=> 2-Methylquinolin-4-ol. Anthraniloyl-CoA + 2 Malonyl-CoA <=> 2-Methylquinolin-4-ol + 3 CO2 + 3 CoA (R12049, EC 2.3.1.-). Catalysed by acyl carrier protein: acpP.1 (NCTC12191_00541), acpP (NCTC12191_01015).
L-Methionine <=> S-Adenosyl-L-methionine. Orthophosphate + Diphosphate + S-Adenosyl-L-methionine <=> ATP + L-Methionine + H2O (R00177, EC 2.5.1.6). Catalysed by S-adenosylmethionine synthetase: metK_1 (NCTC12191_01328), metK_2 (NCTC12191_02082).
Chorismate <=> Anthranilate. Chorismate + Ammonia <=> Anthranilate + Pyruvate + H2O (R00985, EC 4.1.3.27). Catalysed by anthranilate synthase component II: pabA (NCTC12191_00325).
Chorismate <=> Anthranilate. Chorismate + L-Glutamine <=> Anthranilate + Pyruvate + L-Glutamate (R00986, EC 4.1.3.27). Catalysed by anthranilate synthase component II: pabA.
2-Dehydropantoate <=> (R)-Pantoate. (R)-Pantoate + NADP+ <=> 2-Dehydropantoate + NADPH + H+ (R02472, EC 1.1.1.169). Catalysed by 2-dehydropantoate 2-reductase: apbA (NCTC12191_01829).
Chorismate <=> Prephenate (R01715, EC 5.4.99.5). Catalysed by chorismate mutase: cm (NCTC12191_01946).
trans,trans-Farnesyl diphosphate <=> di-trans,poly-cis-Undecaprenyl diphosphate. trans,trans-Farnesyl diphosphate + 8 Isopentenyl diphosphate <=> di-trans,poly-cis-Undecaprenyl diphosphate + 8 Diphosphate (R06447, EC 2.5.1.31). Catalysed by undecaprenyl diphosphate synthase: uppS (NCTC12191_00303).
Acyl-carrier protein + Malonyl-CoA <=> Malonyl-[acyl-carrier protein]. Malonyl-CoA + Acyl-carrier protein <=> CoA + Malonyl-[acyl-carrier protein] (R01626, EC 2.3.1.39). Catalysed by [acyl-carrier-protein] S-malonyltransferase: fabD (NCTC12191_01017).
Acetyl-CoA <=> Malonyl-CoA. ATP + Acetyl-CoA + HCO3- <=> ADP + Orthophosphate + Malonyl-CoA (R00742, EC 6.4.1.2). Catalysed by acetyl-CoA carboxylase, biotin carboxylase subunit: accC (NCTC12191_01022); acetyl-CoA carboxylase carboxyl transferase subunit alpha: accD (NCTC12191_01024); acetyl-CoA carboxylase carboxyl transferase subunit beta: accA (NCTC12191_01023); acetyl-CoA carboxylase biotin carboxyl carrier protein: accB (NCTC12191_01020).
Malonyl-CoA <=> Dodecanoyl-[acyl-carrier protein]. Malonyl-CoA + Acetyl-CoA <=> Dodecanoyl-[acyl-carrier protein] (R11671). Catalysed by 3-oxoacyl-[acyl-carrier protein] reductase: fabG_1 (NCTC12191_00083), fabG_2 (NCTC12191_01018); [acyl-carrier-protein] S-malonyltransferase: fabD.
Phosphoenolpyruvate + Glycerone <=> Pyruvate + Glycerone phosphate (R01012, EC 2.7.1.121). Catalysed by phosphoenolpyruvate---glycerone phosphotransferase subunit DhaK: dhaK (NCTC12191_00020).
Pyruvate <=> Phosphoenolpyruvate. ATP + Pyruvate <=> ADP + Phosphoenolpyruvate (R00200, EC 2.7.1.40). Catalysed by pyruvate kinase: pyk (NCTC12191_01753).
Pyruvate <=> Acetyl-CoA. Pyruvate + CoA + NAD+ <=> Acetyl-CoA + CO2 + NADH + H+ (R00209, EC 1.2.1.104). Catalysed by pyruvate dehydrogenase E1 component subunit alpha: acoA (NCTC12191_01446); pyruvate dehydrogenase E1 component subunit beta: bfmBAB (NCTC12191_01447); dihydrolipoyl dehydrogenase: NCTC12191_01449; pyruvate dehydrogenase E2 component (dihydrolipoyllysine-residue acetyltransferase): acoC (NCTC12191_01448).
Dimethylallyl diphosphate <=> tRNA containing 6-isopentenyladenosine. Dimethylallyl diphosphate + tRNA adenine <=> Diphosphate + tRNA containing 6-isopentenyladenosine (R01122, EC 2.5.1.75). Catalysed by tRNA dimethylallyltransferase: miaA (NCTC12191_01415).
L-Valine <=> 3-Methyl-2-oxobutanoic acid. L-Valine + Pyruvate <=> 3-Methyl-2-oxobutanoic acid + L-Alanine (R01215, EC 2.6.1.66). Catalysed by alanine-synthesizing transaminase: alaT (NCTC12191_00992).
2-Oxoglutarate <=> Succinyl-CoA. 2-Oxoglutarate + CoA + NAD+ <=> Succinyl-CoA + CO2 + NADH + H+ (R08549, EC 1.2.1.105). Catalysed by dihydrolipoyl dehydrogenase: NCTC12191_01449.
L-Glutamate <=> L-Glutamyl 5-phosphate. ATP + L-Glutamate <=> ADP + L-Glutamyl 5-phosphate (R00239, EC 2.7.2.11). Catalysed by glutamate 5-kinase: proB_2 (NCTC12191_01087).
3-Phospho-D-glycerate <=> 3-Phospho-D-glyceroyl phosphate. ATP + 3-Phospho-D-glycerate <=> ADP + 3-Phospho-D-glyceroyl phosphate (R01512, EC 2.7.2.3). Catalysed by phosphoglycerate kinase: pgk (NCTC12191_00854).
L-Serine <=> Pyruvate. L-Serine <=> Pyruvate + Ammonia (R00220, EC 4.3.1.17). Catalysed by L-serine dehydratase: sdhA (NCTC12191_00631), sdhB (NCTC12191_00632).
2-Oxo-5-methylthiopentanoic acid <=> Homomethionine. 2-Oxo-5-methylthiopentanoic acid + L-Amino acid <=> Homomethionine + 2-Oxo acid (R08622, EC 2.6.1.-). Catalysed by branched-chain amino acid aminotransferase: bcaT.
2-Phospho-D-glycerate <=> Phosphoenolpyruvate. 2-Phospho-D-glycerate <=> Phosphoenolpyruvate + H2O (R00658, EC 4.2.1.11). Catalysed by enolase 1/2/3: eno (NCTC12191_01936).
2-Phospho-D-glycerate <=> 3-Phospho-D-glycerate (R01518, EC 5.4.2.11). Catalysed by 2,3-bisphosphoglycerate-dependent phosphoglycerate mutase: NCTC12191_00343, gpmA_2 (NCTC12191_01272).
Ammonia <=> Carbamoyl phosphate. ATP + Ammonia + HCO3- <=> ADP + Carbamoyl phosphate + H2O (R00150, EC 2.7.2.2). Catalysed by carbamate kinase: arcC1 (NCTC12191_00838), arcC (NCTC12191_01206).
Ammonia <=> L-Glutamine. L-Glutamine + H2O <=> L-Glutamate + Ammonia (R00256, EC 6.3.5.5). Catalysed by carbamoyl-phosphate synthase large subunit: carB; carbamoyl-phosphate synthase small subunit: carA.
L-Proline <=> (S)-1-Pyrroline-5-carboxylate. L-Proline + NAD+ <=> (S)-1-Pyrroline-5-carboxylate + NADH + H+ (R01248, EC 1.5.1.2). Catalysed by pyrroline-5-carboxylate reductase: proC (NCTC12191_00401).
L-Proline <=> (S)-1-Pyrroline-5-carboxylate. L-Proline + NADP+ <=> (S)-1-Pyrroline-5-carboxylate + NADPH + H+ (R01251, EC 1.5.1.2). Catalysed by pyrroline-5-carboxylate reductase: proC.
ATP + Glycerol <=> ADP + sn-Glycerol 3-phosphate (R00847, EC 2.7.1.30). Catalysed by glycerol kinase: glpK (NCTC12191_01077).
Links Glycerol and Glycerone. Glycerol + NAD+ <=> Glycerone + NADH + H+ (R01034, EC 1.1.1.6). Catalysed by glycerol dehydrogenase: gldA (NCTC12191_00357).
Phosphatidate <=> CDP-diacylglycerol. CTP + Phosphatidate <=> Diphosphate + CDP-diacylglycerol (R01799, EC 2.7.7.41). Catalysed by phosphatidate cytidylyltransferase: cdsA (NCTC12191_00302).
Phosphatidate <=> 1-Acyl-sn-glycerol 3-phosphate. Phosphatidate + CoA <=> 1-Acyl-sn-glycerol 3-phosphate + Acyl-CoA (R02241, EC 2.3.1.51). Catalysed by 1-acyl-sn-glycerol-3-phosphate acyltransferase: plsC (NCTC12191_01289).
1,2-Diacyl-sn-glycerol <=> Phosphatidate. ATP + 1,2-Diacyl-sn-glycerol <=> ADP + Phosphatidate (R02240, EC 2.7.1.107). Catalysed by diacylglycerol kinase (ATP): dagK_2 (NCTC12191_01923).
ADP <=> ATP. ATP + NDP <=> ADP + Nucleoside triphosphate (R00331, EC 2.7.4.6). Catalysed by nucleoside-diphosphate kinase: ndk (NCTC12191_01783).
L-Glutamate 5-semialdehyde <=> L-Glutamyl 5-phosphate. L-Glutamate 5-semialdehyde + Orthophosphate + NADP+ <=> L-Glutamyl 5-phosphate + NADPH + H+ (R03313, EC 1.2.1.41). Catalysed by glutamate-5-semialdehyde dehydrogenase: proA_1 (NCTC12191_01088).
sn-Glycerol 3-phosphate <=> Glycerone phosphate. sn-Glycerol 3-phosphate + NAD+ <=> Glycerone phosphate + NADH + H+ (R00842, EC 1.1.1.94). Catalysed by glycerol-3-phosphate dehydrogenase (NAD(P)+): gpsA (NCTC12191_00803).
sn-Glycerol 3-phosphate <=> Glycerone phosphate. sn-Glycerol 3-phosphate + NADP+ <=> Glycerone phosphate + NADPH + H+ (R00844, EC 1.1.1.94). Catalysed by glycerol-3-phosphate dehydrogenase (NAD(P)+): gpsA.
sn-Glycerol 3-phosphate <=> Glycerone phosphate. sn-Glycerol 3-phosphate + Oxygen <=> Glycerone phosphate + Hydrogen peroxide (R00846, EC 1.1.3.21). Catalysed by alpha-glycerophosphate oxidase: glpO (NCTC12191_01078).
sn-Glycerol 3-phosphate <=> 1-Acyl-sn-glycerol 3-phosphate. Acyl phosphate + sn-Glycerol 3-phosphate <=> 1-Acyl-sn-glycerol 3-phosphate + Orthophosphate (R12241, EC 2.3.1.275). Catalysed by acyl phosphate:glycerol-3-phosphate acyltransferase: plsY (NCTC12191_01501).
D-Ribulose 5-phosphate <=> D-Xylulose 5-phosphate (R01529, EC 5.1.3.1). Catalysed by ribulose-phosphate 3-epimerase: rpe (NCTC12191_00843).
D-Fructose 6-phosphate <=> D-Fructose 1,6-bisphosphate. ATP + D-Fructose 6-phosphate <=> ADP + D-Fructose 1,6-bisphosphate (R00756, EC 2.7.1.11). Catalysed by 6-phosphofructokinase 1: pfkA (NCTC12191_01754).
D-Fructose 1,6-bisphosphate <=> Glycerone phosphate + D-Glyceraldehyde 3-phosphate (R01068, EC 4.1.2.13). Catalysed by fructose-bisphosphate aldolase, class II: fba (NCTC12191_00223).
D-Glyceraldehyde 3-phosphate <=> Glycerone phosphate (R01015, EC 5.3.1.1). Catalysed by triosephosphate isomerase (TIM): tpiA (NCTC12191_02002).
D-Glyceraldehyde 3-phosphate <=> 3-Phospho-D-glyceroyl phosphate. D-Glyceraldehyde 3-phosphate + Orthophosphate + NAD+ <=> 3-Phospho-D-glyceroyl phosphate + NADH + H+ (R01061, EC 1.2.1.12). Catalysed by glyceraldehyde 3-phosphate dehydrogenase (phosphorylating): gapA (NCTC12191_00852).
D-Glyceraldehyde 3-phosphate + D-Fructose 6-phosphate <=> D-Erythrose 4-phosphate + D-Xylulose 5-phosphate. D-Fructose 6-phosphate + D-Glyceraldehyde 3-phosphate <=> D-Erythrose 4-phosphate + D-Xylulose 5-phosphate (R01067, EC 2.2.1.1). Catalysed by transketolase: tkt (NCTC12191_01083).
D-Glyceraldehyde 3-phosphate + Sedoheptulose 7-phosphate <=> D-Xylulose 5-phosphate + D-Ribose 5-phosphate. Sedoheptulose 7-phosphate + D-Glyceraldehyde 3-phosphate <=> D-Ribose 5-phosphate + D-Xylulose 5-phosphate (R01641, EC 2.2.1.1). Catalysed by transketolase: tkt.
D-Ribose 5-phosphate <=> 5-Phospho-alpha-D-ribose 1-diphosphate. ATP + D-Ribose 5-phosphate <=> AMP + 5-Phospho-alpha-D-ribose 1-diphosphate (R01049, EC 2.7.6.1). Catalysed by ribose-phosphate pyrophosphokinase: prs (NCTC12191_00544), prs2 (NCTC12191_01541).
D-Ribose 5-phosphate <=> D-Ribulose 5-phosphate (R01056, EC 5.3.1.6). Catalysed by ribose 5-phosphate isomerase A: rpiA (NCTC12191_01484).
D-Glyceraldehyde 3-phosphate + Sedoheptulose 7-phosphate <=> D-Erythrose 4-phosphate + D-Fructose 6-phosphate. Sedoheptulose 7-phosphate + D-Glyceraldehyde 3-phosphate <=> D-Erythrose 4-phosphate + D-Fructose 6-phosphate (R08575, EC 2.2.1.2). Catalysed by transaldolase: tal_1 (NCTC12191_00286), mipB (NCTC12191_00358), tal_2 (NCTC12191_01082).
D-Fructose 6-phosphate <=> D-Fructose 1,6-bisphosphate. D-Fructose 1,6-bisphosphate + H2O <=> D-Fructose 6-phosphate + Orthophosphate (R00762, EC 3.1.3.11). Catalysed by fructose-1,6-bisphosphatase III: fbp_2 (NCTC12191_01979).
2-Oxoadipate <=> Glutaryl-CoA. 2-Oxoadipate + CoA + NAD+ <=> Glutaryl-CoA + CO2 + NADH + H+ (R01933, EC 1.2.1.-). Catalysed by dihydrolipoyl dehydrogenase: NCTC12191_01449.
L-Arginine <=> L-Citrulline. L-Arginine + H2O <=> L-Citrulline + Ammonia (R00552, EC 3.5.3.6). Catalysed by arginine deiminase: arcA (NCTC12191_01201).
D-Glucose 1-phosphate <=> alpha-D-Glucose 6-phosphate (R00959, EC 5.4.2.2). Catalysed by phosphoglucomutase: pgcA (NCTC12191_01255), manB (NCTC12191_01704).
alpha-D-Glucose 6-phosphate <=> beta-D-Glucose 6-phosphate (R02739, EC 5.3.1.9). Catalysed by glucose-6-phosphate isomerase: pgi (NCTC12191_00798).
D-Glucono-1,5-lactone 6-phosphate <=> 6-Phospho-D-gluconate. D-Glucono-1,5-lactone 6-phosphate + H2O <=> 6-Phospho-D-gluconate (R02035, EC 3.1.1.31). Catalysed by 6-phosphogluconolactonase: NCTC12191_01433.
alpha-D-Glucose 6-phosphate <=> beta-D-Fructose 6-phosphate (R02740, EC 5.3.1.9). Catalysed by glucose-6-phosphate isomerase: pgi.
alpha-D-Glucose 6-phosphate <=> D-Fructose 6-phosphate (R13199, EC 5.3.1.9). Catalysed by glucose-6-phosphate isomerase: pgi.
D-Glucose 1-phosphate <=> D-Glucose 6-phosphate (R08639, EC 5.4.2.2). Catalysed by phosphoglucomutase: pgcA, manB.
D-Glucose 6-phosphate <=> D-Glucose. ATP + D-Glucose <=> ADP + D-Glucose 6-phosphate (R00299, EC 2.7.1.2). Catalysed by glucokinase: glcK (NCTC12191_01227).
D-Glucose 6-phosphate <=> D-Fructose 6-phosphate (R00771, EC 5.3.1.9). Catalysed by glucose-6-phosphate isomerase: pgi.
1D-myo-Inositol 3-phosphate <=> myo-Inositol. 1D-myo-Inositol 3-phosphate + H2O <=> myo-Inositol + Orthophosphate (R01187, EC 3.1.3.25). Catalysed by myo-inositol-1(or 4)-monophosphatase: suhB (NCTC12191_01725).
Starch <=> D-Glucose 1-phosphate. Starch + Orthophosphate <=> Amylose + D-Glucose 1-phosphate (R02111, EC 2.4.1.1). Catalysed by glycogen phosphorylase: glgP (NCTC12191_01408); 4-alpha-glucanotransferase: malQ (NCTC12191_01407); pullulanase: pulA_2 (NCTC12191_01922).
Starch <=> Maltose + Dextrin. Starch <=> Dextrin + Maltose (R02112, EC 3.2.1.1). Catalysed by alpha-amylase: amyS (NCTC12191_00031).
Maltodextrin <=> Maltose. Maltodextrin + H2O <=> Maltose (R11262, EC 3.2.1.1). Catalysed by alpha-amylase: amyS.
Penicillin <=> Penicilloic acid. Penicillin + H2O <=> Penicilloic acid (R06363, EC 3.5.2.6). Catalysed by beta-lactamase class A: blaA (NCTC12191_01294).
Aminofructose 6-phosphate <=> Iminoerythrose 4-phosphate. Aminofructose 6-phosphate + D-Ribose 5-phosphate <=> Iminoerythrose 4-phosphate + Sedoheptulose 7-phosphate (R06590, EC 2.2.1.1). Catalysed by transketolase: tkt.
AMP <=> ADP. ATP + AMP <=> 2 ADP (R00127, EC 2.7.4.3). Catalysed by adenylate kinase: adk (NCTC12191_00495).
IMP <=> 1-(5'-Phosphoribosyl)-5-formamido-4-imidazolecarboxamide. IMP + H2O <=> 1-(5'-Phosphoribosyl)-5-formamido-4-imidazolecarboxamide (R01127, EC 3.5.4.10). Catalysed by phosphoribosylaminoimidazolecarboxamide formyltransferase / IMP cyclohydrolase: purH (NCTC12191_00535).
IMP <=> Xanthosine 5'-phosphate. IMP + NAD+ + H2O <=> Xanthosine 5'-phosphate + NADH + H+ (R01130, EC 1.1.1.205). Catalysed by IMP dehydrogenase: guaB (NCTC12191_00614).
Xanthosine 5'-phosphate <=> Xanthine. Xanthosine 5'-phosphate + Diphosphate <=> Xanthine + 5-Phospho-alpha-D-ribose 1-diphosphate (R02142, EC 2.4.2.22, 2.4.2.8). Catalysed by hypoxanthine phosphoribosyltransferase: hpt (NCTC12191_00589); xanthine phosphoribosyltransferase: xpt (NCTC12191_01553).
Xanthosine 5'-phosphate <=> Xanthosine. Xanthosine 5'-phosphate + H2O <=> Xanthosine + Orthophosphate (R02719, EC 3.1.3.5). Catalysed by 5'-nucleotidase: yhcR (NCTC12191_01816).
Xanthosine <=> Xanthine. Xanthosine + Orthophosphate <=> Xanthine + alpha-D-Ribose 1-phosphate (R02297, EC 2.4.2.1). Catalysed by purine-nucleoside phosphorylase: punA (NCTC12191_01487); purine-nucleoside phosphorylase: deoD2 (NCTC12191_01488).
L-Asparagine <=> L-Aspartate. ATP + L-Aspartate + Ammonia <=> AMP + Diphosphate + L-Asparagine (R00483, EC 6.3.1.1). Catalysed by aspartate--ammonia ligase: asnA (NCTC12191_01209).
L-Asparagine <=> L-Aspartate. L-Asparagine + H2O <=> L-Aspartate + Ammonia (R00485, EC 3.5.1.1). Catalysed by L-asparaginase: asnB (NCTC12191_00989).
(S)-Lactate <=> Pyruvate. (S)-Lactate + NAD+ <=> Pyruvate + NADH + H+ (R00703, EC 1.1.1.27). Catalysed by L-lactate dehydrogenase: ldh (NCTC12191_01567).
Ethanol <=> Acetaldehyde. Ethanol + NAD+ <=> Acetaldehyde + NADH + H+ (R00754, EC 1.1.1.1). Catalysed by acetaldehyde dehydrogenase / alcohol dehydrogenase: adhE (NCTC12191_00523); alcohol dehydrogenase, propanol-preferring: adhA (NCTC12191_00522).
5-Phosphoribosylamine <=> 5-Phospho-alpha-D-ribose 1-diphosphate. 5-Phosphoribosylamine + Diphosphate + L-Glutamate <=> L-Glutamine + 5-Phospho-alpha-D-ribose 1-diphosphate + H2O (R01072, EC 2.4.2.14). Catalysed by amidophosphoribosyltransferase: purF (NCTC12191_00538).
L-Leucine <=> 4-Methyl-2-oxopentanoate. L-Leucine + 2-Oxoglutarate <=> 4-Methyl-2-oxopentanoate + L-Glutamate (R01090, EC 2.6.1.42). Catalysed by branched-chain amino acid aminotransferase: bcaT.
alpha-D-Glucose <=> beta-D-Glucose (R01602, EC 5.1.3.3). Catalysed by aldose 1-epimerase: mro (NCTC12191_00335).
beta-D-Glucose <=> beta-D-Glucose 6-phosphate. ATP + beta-D-Glucose <=> ADP + beta-D-Glucose 6-phosphate (R01600, EC 2.7.1.2). Catalysed by glucokinase: glcK.
Apo-[acyl-carrier protein] <=> Acyl-carrier protein. CoA + Apo-[acyl-carrier protein] <=> Adenosine 3',5'-bisphosphate + Acyl-carrier protein (R01625, EC 2.7.8.7). Catalysed by holo-[acyl-carrier protein] synthase: acpS (NCTC12191_00975).
alpha-D-Glucose <=> alpha-D-Glucose 6-phosphate. ATP + alpha-D-Glucose <=> ADP + alpha-D-Glucose 6-phosphate (R01786, EC 2.7.1.2). Catalysed by glucokinase: glcK.
Bilirubin beta-diglucuronide <=> D-Urobilinogen. Bilirubin beta-diglucuronide + 2 H2O + 3 Reduced acceptor <=> D-Urobilinogen + 2 D-Glucuronate + 3 Acceptor (R04979, EC 3.2.1.31). Catalysed by beta-glucuronidase: uidA (NCTC12191_01330).
5-Phosphoribosylamine <=> 5'-Phosphoribosylglycinamide. ATP + 5-Phosphoribosylamine + Glycine <=> ADP + Orthophosphate + 5'-Phosphoribosylglycinamide (R04144, EC 6.3.4.13). Catalysed by phosphoribosylamine---glycine ligase: purD (NCTC12191_00533).
5'-Phosphoribosylglycinamide <=> 5'-Phosphoribosyl-N-formylglycinamide. 10-Formyltetrahydrofolate + 5'-Phosphoribosylglycinamide <=> Tetrahydrofolate + 5'-Phosphoribosyl-N-formylglycinamide (R04325, EC 2.1.2.2). Catalysed by phosphoribosylglycinamide formyltransferase 1: purN (NCTC12191_00536).
5'-Phosphoribosyl-N-formylglycinamide <=> 2-(Formamido)-N1-(5'-phosphoribosyl)acetamidine. ATP + 5'-Phosphoribosyl-N-formylglycinamide + L-Glutamine + H2O <=> ADP + Orthophosphate + 2-(Formamido)-N1-(5'-phosphoribosyl)acetamidine + L-Glutamate (R04463, EC 6.3.5.3). Catalysed by phosphoribosylformylglycinamidine synthase: purL (NCTC12191_00539).
2-(Formamido)-N1-(5'-phosphoribosyl)acetamidine <=> Aminoimidazole ribotide. ATP + 2-(Formamido)-N1-(5'-phosphoribosyl)acetamidine <=> ADP + Orthophosphate + Aminoimidazole ribotide (R04208, EC 6.3.3.1). Catalysed by phosphoribosylformylglycinamidine cyclo-ligase: purM (NCTC12191_00537).
Aminoimidazole ribotide <=> 5-Carboxyamino-1-(5-phospho-D-ribosyl)imidazole. ATP + Aminoimidazole ribotide + HCO3- <=> ADP + Orthophosphate + 5-Carboxyamino-1-(5-phospho-D-ribosyl)imidazole (R07404, EC 6.3.4.18). Catalysed by 5-(carboxyamino)imidazole ribonucleotide synthase: purK (NCTC12191_00531).
5-Carboxyamino-1-(5-phospho-D-ribosyl)imidazole <=> 1-(5-Phospho-D-ribosyl)-5-amino-4-imidazolecarboxylate (R07405, EC 5.4.99.18). Catalysed by 5-(carboxyamino)imidazole ribonucleotide mutase: purE (NCTC12191_00532).
1-(5-Phospho-D-ribosyl)-5-amino-4-imidazolecarboxylate <=> 1-(5'-Phosphoribosyl)-5-amino-4-(N-succinocarboxamide)-imidazole. ATP + 1-(5-Phospho-D-ribosyl)-5-amino-4-imidazolecarboxylate + L-Aspartate <=> ADP + Orthophosphate + 1-(5'-Phosphoribosyl)-5-amino-4-(N-succinocarboxamide)-imidazole (R04591, EC 6.3.2.6). Catalysed by phosphoribosylaminoimidazole-succinocarboxamide synthase: purC (NCTC12191_00540).
1-(5'-Phosphoribosyl)-5-amino-4-(N-succinocarboxamide)-imidazole <=> 1-(5'-Phosphoribosyl)-5-amino-4-imidazolecarboxamide. 1-(5'-Phosphoribosyl)-5-amino-4-(N-succinocarboxamide)-imidazole <=> Fumarate + 1-(5'-Phosphoribosyl)-5-amino-4-imidazolecarboxamide (R04559, EC 4.3.2.2). Catalysed by adenylosuccinate lyase: purB (NCTC12191_00530).
1-(5'-Phosphoribosyl)-5-amino-4-imidazolecarboxamide <=> 1-(5'-Phosphoribosyl)-5-formamido-4-imidazolecarboxamide. 10-Formyltetrahydrofolate + 1-(5'-Phosphoribosyl)-5-amino-4-imidazolecarboxamide <=> Tetrahydrofolate + 1-(5'-Phosphoribosyl)-5-formamido-4-imidazolecarboxamide (R04560, EC 2.1.2.3). Catalysed by phosphoribosylaminoimidazolecarboxamide formyltransferase / IMP cyclohydrolase: purH.
Links Sinigrin and Sinigrin-6-phosphate. Sinigrin + Protein N(pi)-phospho-L-histidine <=> Sinigrin-6-phosphate + Protein histidine (R13791, EC 2.7.1.-). Catalysed by beta-glucoside PTS system EIICBA component: bglF (NCTC12191_02043).
UDP-glucose <=> D-Glucose 1-phosphate. UTP + D-Glucose 1-phosphate <=> Diphosphate + UDP-glucose (R00289, EC 2.7.7.9). Catalysed by UTP--glucose-1-phosphate uridylyltransferase: hasC.2 (NCTC12191_00802).
D-Fructose <=> D-Fructose 6-phosphate. ATP + D-Fructose <=> ADP + D-Fructose 6-phosphate (R00760, EC 2.7.1.4). Catalysed by fructokinase: scrK (NCTC12191_00972).
Sucrose <=> D-Fructose. Sucrose + H2O <=> D-Fructose + D-Glucose (R00801, EC 3.2.1.26). Catalysed by beta-fructofuranosidase: scrB (NCTC12191_00969).
Enzyme N6-(dihydrolipoyl)lysine + NAD+ <=> Enzyme N6-(lipoyl)lysine + NADH + H+ (R07618, EC 1.8.1.4). Catalysed by dihydrolipoyl dehydrogenase: NCTC12191_01449.
Sinigrin-6-phosphate + H2O <=> Allyl isothiocyanate + Sulfate + D-Glucose 6-phosphate (R13792, EC 3.2.1.86). Catalysed by 6-phospho-beta-glucosidase: gmuD (NCTC12191_01153), bglA_1 (NCTC12191_01385), bglA_2 (NCTC12191_02042).

[Other genes on the map]
ptsI_1 (NCTC12191_00998): pyruvate phosphate dikinase [K01006; EC 2.7.9.1]
plsX (NCTC12191_00542): glycerol-3-phosphate acyltransferase [K03621; EC 2.3.1.274]

The pathway described above: Biosynthesis of secondary metabolites - Streptococcus canis
KEGG pathway scai01110
Class: Pathway map

[Modules complete in this genome]
Cysteine biosynthesis, serine => cysteine (M00021)
C10-C20 isoprenoid biosynthesis, bacteria (M00364)
dTDP-L-Rha biosynthesis, Glc-1P => dTDP-L-Rha (M00793)
